1316410.3 (emmamglass/Bacterial_Pathogens_GENRE_Database): Limonene and pinene degradation
Organism: Streptococcus sp. HSISS1
8 reactions and 2 genes.
The model file names no subsystems; reactions are grouped by the subsystem or pathway that their identifiers have in BiGG, VMH, KEGG or MetaCyc, so a group may be only a fragment of its pathway.
The model names genes by KEGG entries, such as lmoi:VV02_08280. These are probably homologs, not this organism's own genes.

1. 4-isopropenyl-7-methyloxepan-2-one lactonohydrolase, EC 3.1.1.83
   (4S,7R)-4-Isopropenyl-7-methyl-2-oxo-oxepanone + H2O → (3S)-6-Hydroxy-3-isopropenyl-heptanoate + H+  (cytosol)
   Genes: lmoi:VV02_08280

2. Monoterpene Epsilon-Lactone Hydrolase, EC 3.1.1.83
   (3S,6S)-6-Isopropenyl-3-methyl-2-oxo-oxepanone → (5S)-6-Hydroxy-5-isopropenyl-2-methylhexanoate  (cytosol)
   Genes: lmoi:VV02_08280

3. Monoterpene Epsilon-Lactone Hydrolase, EC 3.1.1.83
   (4R,7R)-4-Isopropenyl-7-methyl-2-oxo-oxepanone → (3R)-6-Hydroxy-3-isopropenyl-heptanoate  (cytosol)
   Genes: lmoi:VV02_08280

4. Isopropenylmethyloxepan-2-One Lactonohydrolase, EC 3.1.1.83
   (3S,6R)-6-Isopropenyl-3-methyl-2-oxo-oxepanone → (5R)-6-Hydroxy-5-isopropenyl-2-methylhexanoate  (cytosol)
   Genes: lmoi:VV02_08280

5. limonene,NADPH:oxygen oxidoreductase, EC 1.14.13.107
   (+)-Limonene + NADPH + O2 + H+ → Limonene oxide + H2O + NADP  (cytosol)
   Genes: req:REQ_44050

6. (S)-limonene,NADH:oxygen oxidoreductase, EC 1.14.13.107
   Limonene + NADH + O2 + H+ → (4S)-Limonene-1,2-epoxide + H2O + NAD  (cytosol)
   Genes: req:REQ_44050

7. Limonene 1,2-Monooxygenase, EC 1.14.13.107
   NADH + O2 + H+ + (+)-Limonene → H2O + NAD + Limonene oxide  (cytosol)
   Genes: req:REQ_44050

8. (S)-limonene,NADPH:oxygen oxidoreductase, EC 1.14.13.107
   NADPH + O2 + H+ + Limonene → H2O + NADP + (4S)-Limonene-1,2-epoxide  (cytosol)
   Genes: req:REQ_44050

Genes: lmoi:VV02_08280, req:REQ_44050